Fatty acid synthesis in Mycobacterium abscessus 3A 0122 S (part 2 of 2)
Subsystem of AGORA2 Mycobacterium abscessus 3A 0122 S, a genome-scale metabolic model of Mycobacterium abscessus 3A 0122 S, version 2.01. It holds 149 reactions and 93 genes.
Reactions are grouped by the subsystem they have in other AGORA2 strains.

reaction | equation | compartment | EC | gene rule | PMID
EAR40x: enoyl-[acyl-carrier-protein] reductase (NADH) (n-C4:0) | But-2-enoyl-[acyl-carrier protein] + H+ + NADH -> Butyryl-ACP (n-C4:0ACP) + NAD+ | cytoplasm | 1.3.1.9 | HK02_RS13770 | -
3OAS60: 3-oxoacyl-[acyl-carrier-protein] synthase (n-C6:0) | Butyryl-ACP (n-C4:0ACP) + H+ + Malonyl-[acyl-carrier protein] -> 3-Oxohexanoyl-[acyl-carrier protein] + acyl carrier protein + CO2 | cytoplasm | 2.3.1.41 | (HK02_RS02680 or HK02_RS17220 or HK02_RS18105 or HK02_RS17210) and (HK02_RS21675 or HK02_RS09400 or HK02_RS16610) | -
3OAR60: 3-oxoacyl-[acyl-carrier-protein] reductase (n-C6:0) | 3-Oxohexanoyl-[acyl-carrier protein] + H+ + NADPH <-> (R)-3-Hydroxyhexanoyl-[acyl-carrier protein] + NADP+ | cytoplasm | 1.1.1.100 | HK02_RS10125 or HK02_RS17200 or HK02_RS02325 or HK02_RS06455 or HK02_RS20370 or HK02_RS21280 or HK02_RS03490 or HK02_RS00570 or HK02_RS05530 or HK02_RS13765 or HK02_RS20865 or HK02_RS22585 | -
EAR40y: enoyl-[acyl-carrier-protein] reductase (NADPH) (n-C4:0) | But-2-enoyl-[acyl-carrier protein] + H+ + NADPH -> Butyryl-ACP (n-C4:0ACP) + NADP+ | cytoplasm | 1.3.1.10 | HK02_RS06985 | -
EAR4M5: 4mtpent2eACP[c][e]:nad[c]P+ oxidoreductase (A-specific) | 4-methyl-trans-pent-2-enoyl-ACP + H+ + NADPH -> 4-methyl-pentanoyl-ACP + NADP+ | cytoplasm | 1.3.1.10 | HK02_RS06985 | -
3OAS4M5: 4-methyl-pentanoyl-ACPmalonyl-[acyl-carrier-protein] C-acyltransferase (decarboxylating) | 4-methyl-pentanoyl-ACP + H+ + Malonyl-[acyl-carrier protein] -> 6-methyl-3-oxo-heptanoyl-ACP + acyl carrier protein + CO2 | cytoplasm | 2.3.1.41 | (HK02_RS17220 or HK02_RS02680 or HK02_RS17210 or HK02_RS18105) and (HK02_RS16610 or HK02_RS21675 or HK02_RS09400) | -
3OAR6M7: 6-methyl-3-oxo-heptanoyl-ACPNADP+ oxidoreductase | 6-methyl-3-oxo-heptanoyl-ACP + H+ + NADPH <-> 6-methyl-3-hydroxy-heptanoyl-ACP + NADP+ | cytoplasm | 1.1.1.100 | HK02_RS10125 or HK02_RS17200 or HK02_RS02325 or HK02_RS06455 or HK02_RS20370 or HK02_RS21280 or HK02_RS03490 or HK02_RS00570 or HK02_RS05530 or HK02_RS20865 or HK02_RS13765 or HK02_RS22585 | -
EAR4M5x: 4-methyl-trans-pent-2-enoyl-ACPNAD+ oxidoreductase (A-specific) | 4-methyl-trans-pent-2-enoyl-ACP + H+ + NADH -> 4-methyl-pentanoyl-ACP + NAD+ | cytoplasm | 1.3.1.9 | HK02_RS13770 | -
EAR60x: enoyl-[acyl-carrier-protein] reductase (NADH) (n-C6:0) | H+ + NADH + trans-Hex-2-enoyl-[acyl-carrier protein] -> Hexanoyl-ACP (n-C6:0ACP) + NAD+ | cytoplasm | 1.3.1.9 | HK02_RS13770 | -
3OAS80: 3-oxoacyl-[acyl-carrier-protein] synthase (n-C8:0) | H+ + Hexanoyl-ACP (n-C6:0ACP) + Malonyl-[acyl-carrier protein] -> 3-Oxooctanoyl-[acyl-carrier protein] + acyl carrier protein + CO2 | cytoplasm | 2.3.1.41 | (HK02_RS17210 or HK02_RS18105 or HK02_RS17220 or HK02_RS02680) and (HK02_RS16610 or HK02_RS21675 or HK02_RS09400) | -
3OAR80: 3-oxoacyl-[acyl-carrier-protein] reductase (n-C8:0) | 3-Oxooctanoyl-[acyl-carrier protein] + H+ + NADPH <-> (R)-3-Hydroxyoctanoyl-[acyl-carrier protein] + NADP+ | cytoplasm | 1.1.1.100 | HK02_RS20865 or HK02_RS13765 or HK02_RS22585 or HK02_RS03490 or HK02_RS00570 or HK02_RS05530 or HK02_RS20370 or HK02_RS21280 or HK02_RS10125 or HK02_RS17200 or HK02_RS02325 or HK02_RS06455 | -
EAR60y: enoyl-[acyl-carrier-protein] reductase (NADPH) (n-C6:0) | H+ + NADPH + trans-Hex-2-enoyl-[acyl-carrier protein] -> Hexanoyl-ACP (n-C6:0ACP) + NADP+ | cytoplasm | 1.3.1.10 | HK02_RS06985 | -
EAR6M7: 6mthept2eACP[c][e]:nad[c]P+ oxidoreductase (A-specific) | 6-methyl-trans-hept-2-enoyl-ACP + H+ + NADPH -> 6-methyl-heptanoyl-ACP + NADP+ | cytoplasm | 1.3.1.10 | HK02_RS06985 | -
3OAS6M7: 6-methyl-heptanoyl-ACPmalonyl-[acyl-carrier-protein] C-acyltransferase (decarboxylating) | 6-methyl-heptanoyl-ACP + H+ + Malonyl-[acyl-carrier protein] -> 8-methyl-3-oxo-nonanoyl-ACP + acyl carrier protein + CO2 | cytoplasm | 2.3.1.41 | (HK02_RS09400 or HK02_RS21675 or HK02_RS16610) and (HK02_RS17210 or HK02_RS18105 or HK02_RS17220 or HK02_RS02680) | -
3OAR8M9: 8-methyl-3-oxo-nonanoyl-ACPNADP+ oxidoreductase | 8-methyl-3-oxo-nonanoyl-ACP + H+ + NADPH <-> 8-methyl-3-hydroxy-nonanoyl-ACP + NADP+ | cytoplasm | 1.1.1.100 | HK02_RS10125 or HK02_RS17200 or HK02_RS06455 or HK02_RS02325 or HK02_RS20370 or HK02_RS21280 or HK02_RS00570 or HK02_RS05530 or HK02_RS03490 or HK02_RS13765 or HK02_RS20865 or HK02_RS22585 | -
EAR6M7x: 6-methyl-trans-hept-2-enoyl-ACPNAD+ oxidoreductase (A-specific) | 6-methyl-trans-hept-2-enoyl-ACP + H+ + NADH -> 6-methyl-heptanoyl-ACP + NAD+ | cytoplasm | 1.3.1.9 | HK02_RS13770 | -
EAR80x: enoyl-[acyl-carrier-protein] reductase (NADH) (n-C8:0) | H+ + NADH + trans-Oct-2-enoyl-[acyl-carrier protein] -> NAD+ + Octanoyl-ACP (n-C8:0ACP) | cytoplasm | 1.3.1.9 | HK02_RS13770 | -
3OAS100: 3-oxoacyl-[acyl-carrier-protein] synthase (n-C10:0) | H+ + Malonyl-[acyl-carrier protein] + Octanoyl-ACP (n-C8:0ACP) -> 3-Oxodecanoyl-[acyl-carrier protein] + acyl carrier protein + CO2 | cytoplasm | 2.3.1.41 | (HK02_RS18105 or HK02_RS17210 or HK02_RS02680 or HK02_RS17220) and (HK02_RS09400 or HK02_RS21675 or HK02_RS16610) | -
3OAR100: 3-oxoacyl-[acyl-carrier-protein] reductase (n-C10:0) | 3-Oxodecanoyl-[acyl-carrier protein] + H+ + NADPH <-> (R)-3-Hydroxydecanoyl-[acyl-carrier protein] + NADP+ | cytoplasm | 1.1.1.100 | HK02_RS20865 or HK02_RS13765 or HK02_RS22585 or HK02_RS00570 or HK02_RS05530 or HK02_RS03490 or HK02_RS20370 or HK02_RS21280 or HK02_RS10125 or HK02_RS17200 or HK02_RS02325 or HK02_RS06455 | -
EAR80y: enoyl-[acyl-carrier-protein] reductase (NADPH) (n-C8:0) | H+ + NADPH + trans-Oct-2-enoyl-[acyl-carrier protein] -> NADP+ + Octanoyl-ACP (n-C8:0ACP) | cytoplasm | 1.3.1.10 | HK02_RS06985 | -
EAR8M9: 8mtnon2eACP[c][e]:nad[c]P+ oxidoreductase (A-specific) | 8-methyl-trans-non-2-enoyl-ACP + H+ + NADPH -> 8-methyl-nonanoyl-ACP + NADP+ | cytoplasm | 1.3.1.10 | HK02_RS06985 | -
3OAS8M9: 8-methyl-nonanoyl-ACPmalonyl-[acyl-carrier-protein] C-acyltransferase (decarboxylating) | 8-methyl-nonanoyl-ACP + H+ + Malonyl-[acyl-carrier protein] -> 10-methyl-3-oxo-undecanoyl-ACP + acyl carrier protein + CO2 | cytoplasm | 2.3.1.41 | (HK02_RS17220 or HK02_RS02680 or HK02_RS17210 or HK02_RS18105) and (HK02_RS21675 or HK02_RS09400 or HK02_RS16610) | -
3OAR10M11: 10-methyl-3-oxo-undecanoyl-ACPNADP+ oxidoreductase | 10-methyl-3-oxo-undecanoyl-ACP + H+ + NADPH <-> 10-methyl-3-hydroxy-undecanoyl-ACP + NADP+ | cytoplasm | 1.1.1.100 | HK02_RS20865 or HK02_RS13765 or HK02_RS22585 or HK02_RS00570 or HK02_RS05530 or HK02_RS03490 or HK02_RS20370 or HK02_RS21280 or HK02_RS10125 or HK02_RS17200 or HK02_RS02325 or HK02_RS06455 | -
EAR8M9x: 8-methyl-trans-non-2-enoyl-ACPNAD+ oxidoreductase (A-specific) | 8-methyl-trans-non-2-enoyl-ACP + H+ + NADH -> 8-methyl-nonanoyl-ACP + NAD+ | cytoplasm | 1.3.1.9 | HK02_RS13770 | -
ECOAH12: 3-hydroxyacyl-CoA dehydratase (3-hydroxyisobutyryl-CoA) | 2-Methylprop-2-enoyl-CoA + H2O -> (S)-3-Hydroxyisobutyryl-CoA | cytoplasm | 4.2.1.17 | HK02_RS21450 or HK02_RS15150 or HK02_RS11605 or HK02_RS17090 or HK02_RS06390 or HK02_RS04840 or HK02_RS03550 or HK02_RS10855 or HK02_RS06380 or HK02_RS10505 or HK02_RS07020 or HK02_RS19930 or HK02_RS22815 or HK02_RS07010 or HK02_RS22550 or HK02_RS10345 or HK02_RS22825 or HK02_RS02775 or HK02_RS02865 or HK02_RS13695 or HK02_RS24595 or HK02_RS22445 | -
ECOAH9: 2-Methylprop-2-enoyl-CoA (2-Methylbut-2-enoyl-CoA) | 2-methylcrotonoyl-CoA(4-) + H2O <-> (2S,3S)-3-hydroxy-2-methylbutanoyl-CoA(4-) | cytoplasm | 4.2.1.17 | HK02_RS07020 or HK02_RS19930 or HK02_RS22815 or HK02_RS07010 or HK02_RS10855 or HK02_RS10505 or HK02_RS06380 or HK02_RS02775 or HK02_RS02865 or HK02_RS13695 or HK02_RS24595 or HK02_RS22445 or HK02_RS22550 or HK02_RS10345 or HK02_RS22825 or HK02_RS17090 or HK02_RS06390 or HK02_RS15150 or HK02_RS11605 or HK02_RS04840 or HK02_RS03550 or HK02_RS23075 | -
HACD9: 3-hydroxyacyl-CoA dehydrogenase (2-Methylacetoacetyl-CoA) | (2S,3S)-3-hydroxy-2-methylbutanoyl-CoA(4-) + NAD+ <-> 2-methylacetoacetyl-CoA(4-) + H+ + NADH | cytoplasm | 1.1.1.35 | (HK02_RS23075 or HK02_RS05190 or HK02_RS08020 or HK02_RS08010) and HK02_RS23075 | -
FACOAL140i: Fatty-Acid- Coenzyme A Ligase (Tetradecanoate) | ATP + CoA + tetradecanoate (n-C14:0) -> AMP + Diphosphate + Tetradecanoyl-CoA (n-C14:0CoA) | cytoplasm | 6.2.1.3 | HK02_RS19950 or HK02_RS20685 or HK02_RS17465 or HK02_RS14810 or HK02_RS04860 or HK02_RS03970 or HK02_RS09375 or HK02_RS02870 or HK02_RS14660 or HK02_RS09315 or HK02_RS02915 or HK02_RS10420 or HK02_RS07225 or HK02_RS00010 or HK02_RS15875 or HK02_RS14460 or HK02_RS07540 or HK02_RS22670 or HK02_RS05170 or HK02_RS18555 or HK02_RS03875 or HK02_RS18165 or HK02_RS17910 or HK02_RS20690 or HK02_RS03800 or HK02_RS02590 or HK02_RS21680 or HK02_RS20740 or HK02_RS10080 or HK02_RS12575 or HK02_RS16995 or HK02_RS00005 or HK02_RS09140 or HK02_RS02275 or HK02_RS03435 or HK02_RS09815 or HK02_RS21515 or HK02_RS04845 or HK02_RS26880 or HK02_RS17070 | -
FACOAL160i: C160 Fatty Acid Activation | ATP + CoA + Hexadecanoate (n-C16:0) -> AMP + Palmitoyl-CoA (n-C16:0CoA) + Diphosphate | cytoplasm | 6.2.1.3 | HK02_RS04860 or HK02_RS03970 or HK02_RS17465 or HK02_RS20685 or HK02_RS14810 or HK02_RS19950 or HK02_RS07225 or HK02_RS09315 or HK02_RS10420 or HK02_RS02915 or HK02_RS09375 or HK02_RS02870 or HK02_RS14660 or HK02_RS00010 or HK02_RS05170 or HK02_RS18555 or HK02_RS22670 or HK02_RS07540 or HK02_RS14460 or HK02_RS15875 or HK02_RS17910 or HK02_RS20690 or HK02_RS18165 or HK02_RS03875 or HK02_RS21680 or HK02_RS02590 or HK02_RS03800 or HK02_RS12575 or HK02_RS20740 or HK02_RS10080 or HK02_RS04845 or HK02_RS26880 or HK02_RS17070 or HK02_RS03435 or HK02_RS02275 or HK02_RS09140 or HK02_RS21515 or HK02_RS09815 or HK02_RS16995 or HK02_RS00005 | -
FACOAL161: Fatty-Acid- Coenzyme A Ligase (Hexadecenoate) | ATP + CoA + Hexadecenoate (n-C16:1) <-> AMP + Hexadecenoyl-CoA (n-C16:1CoA) + Diphosphate | cytoplasm | - | HK02_RS00010 or HK02_RS15875 or HK02_RS14460 or HK02_RS07540 or HK02_RS22670 or HK02_RS05170 or HK02_RS18555 or HK02_RS19950 or HK02_RS17465 or HK02_RS20685 or HK02_RS14810 or HK02_RS04860 or HK02_RS03970 or HK02_RS09375 or HK02_RS14660 or HK02_RS02870 or HK02_RS09315 or HK02_RS02915 or HK02_RS10420 or HK02_RS07225 or HK02_RS10080 or HK02_RS20740 or HK02_RS12575 or HK02_RS16995 or HK02_RS00005 or HK02_RS03435 or HK02_RS02275 or HK02_RS09140 or HK02_RS09815 or HK02_RS21515 or HK02_RS04845 or HK02_RS26880 or HK02_RS17070 or HK02_RS03875 or HK02_RS18165 or HK02_RS17910 or HK02_RS20690 or HK02_RS03800 or HK02_RS02590 or HK02_RS21680 | -
FACOAL180i: C180 Fatty Acid Activation | ATP + CoA + octadecanoate (n-C18:0) -> AMP + Diphosphate + Stearoyl-CoA (n-C18:0CoA) | cytoplasm | 6.2.1.3 | HK02_RS03800 or HK02_RS02590 or HK02_RS21680 or HK02_RS03875 or HK02_RS18165 or HK02_RS17910 or HK02_RS20690 or HK02_RS16995 or HK02_RS00005 or HK02_RS09140 or HK02_RS02275 or HK02_RS03435 or HK02_RS09815 or HK02_RS21515 or HK02_RS04845 or HK02_RS26880 or HK02_RS17070 or HK02_RS20740 or HK02_RS10080 or HK02_RS12575 or HK02_RS09375 or HK02_RS02870 or HK02_RS14660 or HK02_RS09315 or HK02_RS10420 or HK02_RS02915 or HK02_RS07225 or HK02_RS19950 or HK02_RS17465 or HK02_RS20685 or HK02_RS14810 or HK02_RS04860 or HK02_RS03970 or HK02_RS15875 or HK02_RS14460 or HK02_RS22670 or HK02_RS07540 or HK02_RS05170 or HK02_RS18555 or HK02_RS00010 | -
FACOAL181i: C181 Fatty Acid Activation | ATP + CoA + octadecenoate (n-C18:1) -> AMP + Octadecenoyl-CoA (n-C18:1CoA) + Diphosphate | cytoplasm | 6.2.1.3 | HK02_RS18555 or HK02_RS05170 or HK02_RS22670 or HK02_RS07540 or HK02_RS14460 or HK02_RS15875 or HK02_RS00010 or HK02_RS07225 or HK02_RS10420 or HK02_RS02915 or HK02_RS09315 or HK02_RS14660 or HK02_RS02870 or HK02_RS09375 or HK02_RS03970 or HK02_RS04860 or HK02_RS14810 or HK02_RS17465 or HK02_RS20685 or HK02_RS19950 or HK02_RS17070 or HK02_RS04845 or HK02_RS26880 or HK02_RS09815 or HK02_RS21515 or HK02_RS02275 or HK02_RS09140 or HK02_RS03435 or HK02_RS00005 or HK02_RS16995 or HK02_RS12575 or HK02_RS10080 or HK02_RS20740 or HK02_RS21680 or HK02_RS02590 or HK02_RS03800 or HK02_RS20690 or HK02_RS17910 or HK02_RS18165 or HK02_RS03875 | -
FACOALAI15: fatty-acid--CoA ligase (ANTEISO15) | ATP + CoA + Fatty acid (Anteiso-C15:0) <-> fa4coa,Anteiso-C15:0 CoA Anteisopentadecanoyl-CoA + AMP + Diphosphate | cytoplasm | 6.2.1.3 | HK02_RS10080 or HK02_RS20740 or HK02_RS12575 or HK02_RS16995 or HK02_RS00005 or HK02_RS09140 or HK02_RS02275 or HK02_RS03435 or HK02_RS09815 or HK02_RS21515 or HK02_RS26880 or HK02_RS04845 or HK02_RS17070 or HK02_RS03875 or HK02_RS18165 or HK02_RS17910 or HK02_RS20690 or HK02_RS03800 or HK02_RS02590 or HK02_RS21680 or HK02_RS00010 or HK02_RS15875 or HK02_RS14460 or HK02_RS07540 or HK02_RS22670 or HK02_RS05170 or HK02_RS18555 or HK02_RS19950 or HK02_RS17465 or HK02_RS20685 or HK02_RS14810 or HK02_RS04860 or HK02_RS03970 or HK02_RS09375 or HK02_RS02870 or HK02_RS14660 or HK02_RS09315 or HK02_RS02915 or HK02_RS10420 or HK02_RS07225 | -
FACOALAI17: fatty-acid--CoA ligase (ANTEISO17) | ATP + CoA + Fatty acid (Anteiso-C17:0) <-> fa12coa,Anteiso-C17:0 CoA Anteisoheptadecanoyl-CoA + AMP + Diphosphate | cytoplasm | 6.2.1.3 | HK02_RS12575 or HK02_RS20740 or HK02_RS10080 or HK02_RS26880 or HK02_RS04845 or HK02_RS17070 or HK02_RS02275 or HK02_RS09140 or HK02_RS03435 or HK02_RS09815 or HK02_RS21515 or HK02_RS16995 or HK02_RS00005 or HK02_RS17910 or HK02_RS20690 or HK02_RS18165 or HK02_RS03875 or HK02_RS21680 or HK02_RS02590 or HK02_RS03800 or HK02_RS00010 or HK02_RS05170 or HK02_RS18555 or HK02_RS22670 or HK02_RS07540 or HK02_RS14460 or HK02_RS15875 or HK02_RS04860 or HK02_RS03970 or HK02_RS17465 or HK02_RS20685 or HK02_RS14810 or HK02_RS19950 or HK02_RS07225 or HK02_RS09315 or HK02_RS02915 or HK02_RS10420 or HK02_RS09375 or HK02_RS02870 or HK02_RS14660 | -
FACOALI14: fatty-acid--CoA ligase (ISO14) | ATP + CoA + Fatty acid (Iso-C14:0) <-> AMP + fa1coa,Iso-C14:0 CoA Isotetradecanoyl-CoA + Diphosphate | cytoplasm | 6.2.1.3 | HK02_RS17910 or HK02_RS20690 or HK02_RS18165 or HK02_RS03875 or HK02_RS21680 or HK02_RS02590 or HK02_RS03800 or HK02_RS12575 or HK02_RS20740 or HK02_RS10080 or HK02_RS26880 or HK02_RS04845 or HK02_RS17070 or HK02_RS03435 or HK02_RS02275 or HK02_RS09140 or HK02_RS21515 or HK02_RS09815 or HK02_RS16995 or HK02_RS00005 or HK02_RS04860 or HK02_RS03970 or HK02_RS17465 or HK02_RS20685 or HK02_RS14810 or HK02_RS19950 or HK02_RS07225 or HK02_RS09315 or HK02_RS02915 or HK02_RS10420 or HK02_RS09375 or HK02_RS14660 or HK02_RS02870 or HK02_RS00010 or HK02_RS05170 or HK02_RS18555 or HK02_RS07540 or HK02_RS22670 or HK02_RS14460 or HK02_RS15875 | -
FACOALI15: fatty-acid--CoA ligase (ISO15) | ATP + CoA + Fatty acid (Iso-C15:0) <-> AMP + fa3coa,Iso-C15:0 CoA Isopentadecanoyl-CoA + Diphosphate | cytoplasm | 6.2.1.3 | HK02_RS21680 or HK02_RS02590 or HK02_RS03800 or HK02_RS20690 or HK02_RS17910 or HK02_RS18165 or HK02_RS03875 or HK02_RS17070 or HK02_RS26880 or HK02_RS04845 or HK02_RS09815 or HK02_RS21515 or HK02_RS02275 or HK02_RS03435 or HK02_RS09140 or HK02_RS00005 or HK02_RS16995 or HK02_RS12575 or HK02_RS10080 or HK02_RS20740 or HK02_RS07225 or HK02_RS10420 or HK02_RS02915 or HK02_RS09315 or HK02_RS14660 or HK02_RS02870 or HK02_RS09375 or HK02_RS03970 or HK02_RS04860 or HK02_RS14810 or HK02_RS17465 or HK02_RS20685 or HK02_RS19950 or HK02_RS18555 or HK02_RS05170 or HK02_RS07540 or HK02_RS22670 or HK02_RS14460 or HK02_RS15875 or HK02_RS00010 | -
FACOALI16: fatty-acid--CoA ligase (ISO16) | ATP + CoA + Fatty acid (iso-C16:0) <-> AMP + fa6coa,Iso-C16:0 CoA Isohexadecanoyl-CoA + Diphosphate | cytoplasm | 6.2.1.3 | HK02_RS09375 or HK02_RS02870 or HK02_RS14660 or HK02_RS09315 or HK02_RS02915 or HK02_RS10420 or HK02_RS07225 or HK02_RS19950 or HK02_RS20685 or HK02_RS17465 or HK02_RS14810 or HK02_RS04860 or HK02_RS03970 or HK02_RS15875 or HK02_RS14460 or HK02_RS07540 or HK02_RS22670 or HK02_RS05170 or HK02_RS18555 or HK02_RS00010 or HK02_RS03800 or HK02_RS02590 or HK02_RS21680 or HK02_RS03875 or HK02_RS18165 or HK02_RS17910 or HK02_RS20690 or HK02_RS16995 or HK02_RS00005 or HK02_RS09140 or HK02_RS02275 or HK02_RS03435 or HK02_RS21515 or HK02_RS09815 or HK02_RS26880 or HK02_RS04845 or HK02_RS17070 or HK02_RS20740 or HK02_RS10080 or HK02_RS12575 | -
FACOALI17: fatty-acid--CoA ligase (ISO17) | ATP + CoA + Fatty acid (Iso-C17:0) <-> AMP + fa11coa, Iso-C17:0 CoA Isoheptadecanoyl-CoA + Diphosphate | cytoplasm | 6.2.1.3 | HK02_RS12575 or HK02_RS10080 or HK02_RS20740 or HK02_RS17070 or HK02_RS26880 or HK02_RS04845 or HK02_RS00005 or HK02_RS16995 or HK02_RS09815 or HK02_RS21515 or HK02_RS02275 or HK02_RS09140 or HK02_RS03435 or HK02_RS20690 or HK02_RS17910 or HK02_RS03875 or HK02_RS18165 or HK02_RS02590 or HK02_RS21680 or HK02_RS03800 or HK02_RS00010 or HK02_RS07540 or HK02_RS22670 or HK02_RS18555 or HK02_RS05170 or HK02_RS15875 or HK02_RS14460 or HK02_RS03970 or HK02_RS04860 or HK02_RS19950 or HK02_RS14810 or HK02_RS17465 or HK02_RS20685 or HK02_RS07225 or HK02_RS14660 or HK02_RS02870 or HK02_RS09375 or HK02_RS10420 or HK02_RS02915 or HK02_RS09315 | -
HACD1: 3-hydroxyacyl-CoA dehydrogenase (acetoacetyl-CoA) | Acetoacetyl-CoA + H+ + NADH <-> (S)-3-hydroxybutanoyl-CoA(4-) + NAD+ | cytoplasm | 1.1.1.35 | HK02_RS23075 and (HK02_RS08010 or HK02_RS08020 or HK02_RS05190 or HK02_RS23075) | -
ECOAH1: 3-hydroxyacyl-CoA dehydratase (3-hydroxybutanoyl-CoA) | (S)-3-hydroxybutanoyl-CoA(4-) <-> crotonoyl-CoA(4-) + H2O | cytoplasm | 4.2.1.17 | HK02_RS02865 or HK02_RS02775 or HK02_RS24595 or HK02_RS22445 or HK02_RS13695 or HK02_RS22550 or HK02_RS22825 or HK02_RS10345 or HK02_RS07020 or HK02_RS07010 or HK02_RS19930 or HK02_RS22815 or HK02_RS10855 or HK02_RS10505 or HK02_RS06380 or HK02_RS04840 or HK02_RS03550 or HK02_RS17090 or HK02_RS06390 or HK02_RS11605 or HK02_RS15150 | -
HACD2: 3-hydroxyacyl-CoA dehydrogenase (3-oxohexanoyl-CoA) | 3-Oxohexanoyl-CoA + H+ + NADH <-> (S)-3-Hydroxyhexanoyl-CoA + NAD+ | cytoplasm | 1.1.1.35 | HK02_RS23075 and (HK02_RS23075 or HK02_RS05190 or HK02_RS08020 or HK02_RS08010) | -
HACD3: 3-hydroxyacyl-CoA dehydrogenase (3-oxooctanoyl-CoA) | 3-Oxooctanoyl-CoA + H+ + NADH <-> (S)-3-Hydroxyoctanoyl-CoA + NAD+ | cytoplasm | 1.1.1.35 | (HK02_RS05190 or HK02_RS23075 or HK02_RS08010 or HK02_RS08020) and HK02_RS23075 | -
ECOAH3: 3-hydroxyacyl-CoA dehydratase (3-hydroxyoctanoyl-CoA) | (S)-3-Hydroxyoctanoyl-CoA <-> H2O + trans-Oct-2-enoyl-CoA | cytoplasm | 4.2.1.17 | HK02_RS03550 or HK02_RS04840 or HK02_RS11605 or HK02_RS15150 or HK02_RS06390 or HK02_RS17090 or HK02_RS22825 or HK02_RS10345 or HK02_RS22550 or HK02_RS24595 or HK02_RS22445 or HK02_RS13695 or HK02_RS02865 or HK02_RS02775 or HK02_RS10505 or HK02_RS06380 or HK02_RS10855 or HK02_RS07010 or HK02_RS19930 or HK02_RS22815 or HK02_RS07020 | -
ACOAD3rev: acyl-CoA dehydrogenase (octanoyl-CoA), reversed | H+ + NADH + trans-Oct-2-enoyl-CoA -> NAD+ + Octanoyl-CoA (n-C8:0CoA) | cytoplasm | 1.3.8.7, 1.3.8.8 | HK02_RS09380 or HK02_RS07215 or HK02_RS12645 or HK02_RS03985 or HK02_RS09835 or HK02_RS15485 | -
HACD4: 3-hydroxyacyl-CoA dehydrogenase (3-oxodecanoyl-CoA) | 3-Oxodecanoyl-CoA + H+ + NADH <-> (S)-3-Hydroxydecanoyl-CoA + NAD+ | cytoplasm | 1.1.1.35 | (HK02_RS23075 or HK02_RS05190 or HK02_RS08020 or HK02_RS08010) and HK02_RS23075 | -
ECOAH4: 3-hydroxyacyl-CoA dehydratase (3-hydroxydecanoyl-CoA) | (S)-3-Hydroxydecanoyl-CoA <-> trans-Dec-2-enoyl-CoA + H2O | cytoplasm | 4.2.1.17 | HK02_RS04840 or HK02_RS03550 or HK02_RS17090 or HK02_RS06390 or HK02_RS15150 or HK02_RS11605 or HK02_RS02775 or HK02_RS02865 or HK02_RS13695 or HK02_RS22445 or HK02_RS24595 or HK02_RS22550 or HK02_RS10345 or HK02_RS22825 or HK02_RS07020 or HK02_RS22815 or HK02_RS19930 or HK02_RS07010 or HK02_RS10855 or HK02_RS10505 or HK02_RS06380 | -
ACOAD4rev: acyl-CoA dehydrogenase (decanoyl-CoA), reversed | trans-Dec-2-enoyl-CoA + H+ + NADH -> Decanoyl-CoA (n-C10:0CoA) + NAD+ | cytoplasm | 1.3.8.7, 1.3.8.8 | HK02_RS15485 or HK02_RS03985 or HK02_RS09835 or HK02_RS09380 or HK02_RS07215 or HK02_RS12645 | -
HACD5: 3-hydroxyacyl-CoA dehydrogenase (3-oxododecanoyl-CoA) | 3-Oxododecanoyl-CoA + H+ + NADH <-> (S)-3-Hydroxydodecanoyl-CoA + NAD+ | cytoplasm | 1.1.1.35 | (HK02_RS08010 or HK02_RS08020 or HK02_RS05190 or HK02_RS23075) and HK02_RS23075 | -
ECOAH5: 3-hydroxyacyl-CoA dehydratase (3-hydroxydodecanoyl-CoA) | (S)-3-Hydroxydodecanoyl-CoA <-> trans-Dodec-2-enoyl-CoA + H2O | cytoplasm | 4.2.1.17 | HK02_RS10855 or HK02_RS10505 or HK02_RS06380 or HK02_RS07020 or HK02_RS07010 or HK02_RS19930 or HK02_RS22815 or HK02_RS22550 or HK02_RS22825 or HK02_RS10345 or HK02_RS02865 or HK02_RS02775 or HK02_RS24595 or HK02_RS22445 or HK02_RS13695 or HK02_RS15150 or HK02_RS11605 or HK02_RS17090 or HK02_RS06390 or HK02_RS04840 or HK02_RS03550 | -
ACOAD5rev: acyl-CoA dehydrogenase (dodecanoyl-CoA), reversed | trans-Dodec-2-enoyl-CoA + H+ + NADH -> Dodecanoyl-CoA (n-C12:0CoA) + NAD+ | cytoplasm | 1.3.8.7, 1.3.8.8 | HK02_RS15485 or HK02_RS03985 or HK02_RS09835 or HK02_RS12645 or HK02_RS09380 or HK02_RS07215 | -
HACD6: 3-hydroxyacyl-CoA dehydrogenase (3-oxotetradecanoyl-CoA) | 3-Oxotetradecanoyl-CoA + H+ + NADH <-> (S)-3-Hydroxytetradecanoyl-CoA + NAD+ | cytoplasm | 1.1.1.35 | (HK02_RS08020 or HK02_RS08010 or HK02_RS23075 or HK02_RS05190) and HK02_RS23075 | -
ECOAH6: 3-hydroxyacyl-CoA dehydratase (3-hydroxytetradecanoyl-CoA) | (S)-3-Hydroxytetradecanoyl-CoA <-> H2O + trans-Tetradec-2-enoyl-CoA | cytoplasm | 4.2.1.17 | HK02_RS17090 or HK02_RS06390 or HK02_RS15150 or HK02_RS11605 or HK02_RS04840 or HK02_RS03550 or HK02_RS07020 or HK02_RS22815 or HK02_RS19930 or HK02_RS07010 or HK02_RS10855 or HK02_RS10505 or HK02_RS06380 or HK02_RS02775 or HK02_RS02865 or HK02_RS13695 or HK02_RS24595 or HK02_RS22445 or HK02_RS22550 or HK02_RS10345 or HK02_RS22825 | -
ACOAD6rev: acyl-CoA dehydrogenase (tetradecanoyl-CoA), reversed | H+ + NADH + trans-Tetradec-2-enoyl-CoA -> NAD+ + Tetradecanoyl-CoA (n-C14:0CoA) | cytoplasm | 1.3.8.7, 1.3.8.8 | HK02_RS09380 or HK02_RS07215 or HK02_RS12645 or HK02_RS09835 or HK02_RS03985 or HK02_RS15485 | -
HACD7: 3-hydroxyacyl-CoA dehydrogenase (3-oxohexadecanoyl-CoA) | 3-oxopalmitoyl-CoA(4-) + H+ + NADH <-> (S)-3-Hydroxyhexadecanoyl-CoA + NAD+ | cytoplasm | 1.1.1.35 | HK02_RS23075 and (HK02_RS23075 or HK02_RS05190 or HK02_RS08020 or HK02_RS08010) | -
ECOAH7: 3-hydroxyacyl-CoA dehydratase (3-hydroxyhexadecanoyl-CoA) | (S)-3-Hydroxyhexadecanoyl-CoA <-> H2O + trans-Hexadec-2-enoyl-CoA | cytoplasm | 4.2.1.17 | HK02_RS22550 or HK02_RS10345 or HK02_RS22825 or HK02_RS02775 or HK02_RS02865 or HK02_RS13695 or HK02_RS22445 or HK02_RS24595 or HK02_RS10855 or HK02_RS10505 or HK02_RS06380 or HK02_RS07020 or HK02_RS22815 or HK02_RS19930 or HK02_RS07010 or HK02_RS04840 or HK02_RS03550 or HK02_RS15150 or HK02_RS11605 or HK02_RS17090 or HK02_RS06390 | -
ACOAD7i: acyl-CoA dehydrogenase (hexadecanoyl-CoA), irreversible | H+ + trans-Hexadec-2-enoyl-CoA + NADH -> NAD+ + Palmitoyl-CoA (n-C16:0CoA) | cytoplasm | 1.3.8.7, 1.3.8.8 | HK02_RS09835 or HK02_RS03985 or HK02_RS15485 or HK02_RS12645 or HK02_RS09380 or HK02_RS07215 | -
HADPCOADH3: 3-hydroxyadipyl-CoA dehydrogenase (NADH) | (3S)-3-Hydroxyadipyl-CoA + NAD+ -> H+ + NADH + 3-Oxoadipyl-CoA | cytoplasm | 1.1.1.35 | HK02_RS23075 and (HK02_RS05190 or HK02_RS23075 or HK02_RS08010 or HK02_RS08020) | -
KAS14: beta-ketoacyl-ACP synthase | Acetyl-ACP + H+ + Malonyl-[acyl-carrier protein] -> acyl carrier protein + Acetoacetyl-ACP + CO2 | cytoplasm | 2.3.1.41 | (HK02_RS17220 or HK02_RS02680 or HK02_RS17210 or HK02_RS18105) and (HK02_RS16610 or HK02_RS09400 or HK02_RS21675) | -
3OAR40: 3-oxoacyl-[acyl-carrier-protein] reductase (n-C4:0) | Acetoacetyl-ACP + H+ + NADPH <-> (3R)-3-Hydroxyacyl-[acyl-carrier protein] + NADP+ | cytoplasm | 1.1.1.100 | HK02_RS00570 or HK02_RS05530 or HK02_RS03490 or HK02_RS22585 or HK02_RS13765 or HK02_RS20865 or HK02_RS02325 or HK02_RS06455 or HK02_RS10125 or HK02_RS17200 or HK02_RS21280 or HK02_RS20370 | -